L-homocysteine biosynthesis in an organism or community that the file does not name
Subsystem of L_lactis_310 (DriesClose/Validation-PaRMMoSaHN), a genome-scale metabolic model of an organism or community that the file does not name. It holds 4 reactions and 5 genes.

reaction | equation | compartment | EC | gene rule | PMID
Acetyl-CoA:L-homoserine O-acetyltransferase | Acetyl-CoA + L-Homoserine → CoA + O-Acetyl-L-homoserine | cytosol | 2.3.1.31 | MAHDIM_11170 | -
O-acetyl-L-homoserine:methanethiol 3-amino-3-carboxypropyltransferase | MTTL + O-Acetyl-L-homoserine → H+ + L-Methionine + Acetate | cytosol | 2.5.1.49 | MAHDIM_00730 or MAHDIM_04655 | -
O-acetyl-L-homoserine:hydrogen sulfide S-(3-amino-3-carboxypropyl)transferase | O-Acetyl-L-homoserine + H2S → Acetate + Homocysteine | cytosol | 2.5.1.49 | MAHDIM_00730 or MAHDIM_04655 | -
O3-acetyl-L-serine:thiosulfate 2-amino-2-carboxyethyltransferase (reducing, L-cysteine-forming) | O-Acetyl-L-serine + H2S2O3 + trdrd → H+ + Acetate + L-Cysteine + Sulfite + trdox | cytosol | 2.5.1.49 | MAHDIM_00730 or MAHDIM_02975 or MAHDIM_04655 or MAHDIM_04660 | -